TCA cycle IV (2-oxoglutarate decarboxylase) in an organism or community that the file does not name
Subsystem of output_orthofinder_from_LF82 (PaulineGHG/aucomana), a genome-scale metabolic model of an organism or community that the file does not name. It holds 8 reactions and 10 genes.

1. Fumarate hydratase class II (FUMHYDR-RXN)
   (S)-malate <=> H2O + fumarate  (cytosol)
   Genes: (EC042_4487) or (EC042_1779) or (EC042_1780)

2. Succinate dehydrogenase hydrophobic membrane anchor (RXN-14971)
   an electron-transfer quinone + succinate <=> an electron-transfer quinol + fumarate  (cytosol)
   Genes: EC042_0740

3. Malate dehydrogenase (MALATE-DEH-RXN)
   (S)-malate + NAD+ <=> oxaloacetate + NADH + H+  (cytosol)
   Genes: EC042_3521

4. Citrate synthase (CITSYN-RXN)
   acetyl-CoA + H2O + oxaloacetate => citrate + CoA + H+  (cytosol)
   Genes: EC042_0737

5. aconitate hydratase 2 (ACONITATEDEHYDR-RXN)
   citrate <=> cis-aconitate + H2O  (cytosol)
   Genes: (EC042_1401) or (EC042_0117)

6. cis-aconitate hydratase (ACONITATEHYDR-RXN)
   cis-aconitate + H2O <=> D-threo-isocitrate  (cytosol)
   Genes: (EC042_1401) or (EC042_0117)

7. Isocitrate dehydrogenase [NadP] (ISOCITDEH-RXN)
   D-threo-isocitrate + NADP+ <=> 2-oxoglutarate + CO2 + NADPH  (cytosol)
   Genes: EC042_1207

8. Succinate-semialdehyde dehydrogenase [NadP+] (SUCCSEMIALDDEHYDROG-RXN)
   succinate semialdehyde + H2O + NADP+ => succinate + NADPH + 2 H+  (cytosol)
   Genes: EC042_2858

Genes: EC042_1401, EC042_0117, EC042_0737, EC042_4487, EC042_1779, EC042_1780, EC042_1207, EC042_3521, EC042_0740, EC042_2858